Central Metabolism in an organism or community that the file does not name
Subsystem of universe_archaea (cdanielmachado/carveme), a genome-scale metabolic model of an organism or community that the file does not name. It holds 14 reactions.
The model file names no subsystems; reactions are grouped by the subsystem or pathway that their identifiers have in BiGG, VMH, KEGG or MetaCyc, so a group may be only a fragment of its pathway.

1. 1,3-propanediol dehydrogenase, EC 1.1.1.202
   3-Hydroxypropanal + H+ + Nicotinamide adenine dinucleotide - reduced <=> 1,3-Propanediol + Nicotinamide adenine dinucleotide  (cytosol)

2. 2PGK, EC 2.7.2.-
   D-Glycerate 2-phosphate + ATP => 2 3 Disphospho D glycerate + ADP + H+  (cytosol)

3. CDPGS, EC 4.6.1.-
   2 3 Disphospho D glycerate + ATP + H+ => ADP + Cyclic 2,3-bisphospho-D-glycerate + Phosphate  (cytosol)

4. CDPGH
   Cyclic 2,3-bisphospho-D-glycerate + H2O => 2 3 Disphospho D glycerate + 2 H+  (cytosol)

5. Oxidative decarboxylation of acetolacate chemical
   (S)-2-Acetolactate + H+ + 0.5 O2 => CO2 + Diacetyl + H2O  (cytosol)

6. Glycerol-3-phosphate dehydrogenase (FAD), EC 1.1.5.3, 1.1.99.5
   Flavin adenine dinucleotide oxidized + Glycerol 3-phosphate <=> Dihydroxyacetone phosphate + Flavin adenine dinucleotide reduced  (cytosol)

7. G6PDH3
   Coenzyme ferredoxin 420-2 (oxidized) + D-Glucose 6-phosphate => 6-phospho-D-glucono-1,5-lactone + Coenzyme ferredoxin 420-2 (reduced)  (cytosol)

8. Isobutyryl-CoA mutase, EC 5.4.99.13
   Butanoyl-CoA <=> Isobutyryl-CoA  (cytosol)

9. Inositol 2-dehydrogenase, EC 1.1.1.18
   Myo-Inositol + Nicotinamide adenine dinucleotide => 2-Inosose + H+ + Nicotinamide adenine dinucleotide - reduced  (cytosol)

10. 3-oxoacid CoA-transferase (Succinyl-CoA: acetoacetate), EC 2.8.3.5
   Acetoacetate + Succinyl-CoA <=> Acetoacetyl-CoA + Succinate  (cytosol)

11. Fumarate reductase / succinate dehydrogenase (irreversible) (periplasmic, membrane potential dissipating)
   2 H+ [periplasm] + Menaquinone 8 [cytosol] + Succinate [cytosol] => Fumarate [cytosol] + 2 H+ [cytosol] + Menaquinol 8 [cytosol]

12. Pyruvate,phosphate dikinase., EC 2.7.9.1
   ATP + Phosphate + Pyruvate => AMP + H+ + Phosphoenolpyruvate + Diphosphate  (cytosol)

13. Ribulose-bisphosphate carboxylase, EC 4.1.1.39
   CO2 + H2O + D-Ribulose 1,5-bisphosphate => 2 3-Phospho-D-glycerate + 2 H+  (cytosol)

14. Vinylacetyl-CoA Delta-isomerase, EC 5.3.3.3
   Vinylacetyl-CoA <=> Crotonoyl-CoA  (cytosol)